pyrimidine deoxyribonucleotides biosynthesis from CTP in an organism or community that the file does not name (part 1 of 3)
Subsystem of Mergem of draft translated to metanetx (mergem v1.1.0) (natJimenez/eukaryo_methods), a genome-scale metabolic model of an organism or community that the file does not name. It holds 8 reactions and 828 genes.
The model file names no subsystems; reactions are grouped by the subsystem or pathway that their identifiers have in BiGG, VMH, KEGG or MetaCyc, so a group may be only a fragment of its pathway.

1. ribonucleoside triphosphate phosphatase
   H2O + CTP => H+ + phosphate + CDP  (cytosol)
   Genes: gp_EGW__ZERO____FOUR____SEVEN____FOUR____SIX______FOUR____SIX______ONE__ or gp_EGW__ONE____THREE____SEVEN____SEVEN____THREE______FOUR____SIX______ONE__ or gp_EGV__NINE____THREE____TWO____FOUR____ZERO______FOUR____SIX______ONE__ or gp_EGV__NINE____SEVEN____THREE____NINE____FOUR______FOUR____SIX______ONE__ or gp_EGV__NINE____FIVE____ONE____SEVEN____SEVEN______FOUR____SIX______ONE__ or gp_EGW__ZERO____EIGHT____SIX____NINE____FIVE______FOUR____SIX______ONE__ or gp_EGW__ZERO____SEVEN____ZERO____FIVE____FOUR______FOUR____SIX______ONE__ or gp_EGV__NINE____ONE____SEVEN____EIGHT____THREE______FOUR____SIX______ONE__ or gp_EGW__ONE____FIVE____ONE____TWO____EIGHT______FOUR____SIX______ONE__ or gp_EGW__ZERO____ONE____TWO____ZERO____FOUR______FOUR____SIX______ONE__ or gp_EGV__NINE____THREE____THREE____FIVE____THREE______FOUR____SIX______ONE__ or gp_EGV__NINE____FOUR____TWO____FIVE____FIVE______FOUR____SIX______ONE__ or gp_EGW__ZERO____EIGHT____TWO____SEVEN____SIX______FOUR____SIX______ONE__ or gp_EGW__ONE____ZERO____SEVEN____THREE____FIVE______FOUR____SIX______ONE__ or gp_EGW__ZERO____TWO____THREE____TWO____ZERO______FOUR____SIX______ONE__ or gp_EGV__NINE____FOUR____THREE____SEVEN____TWO______FOUR____SIX______ONE__ or gp_EGW__ZERO____EIGHT____ONE____NINE____THREE______FOUR____SIX______ONE__ or gp_EGW__ZERO____EIGHT____TWO____THREE____FIVE______FOUR____SIX______ONE__ or gp_EGV__NINE____SEVEN____THREE____ONE____NINE______FOUR____SIX______ONE__ or gp_EGW__ZERO____SEVEN____SIX____ZERO____SEVEN______FOUR____SIX______ONE__ or gp_EGW__ZERO____SIX____TWO____SEVEN____SEVEN______FOUR____SIX______ONE__ or gp_EGV__NINE____FIVE____SIX____TWO____SEVEN______FOUR____SIX______ONE__ or gp_EGW__ONE____TWO____TWO____ZERO____THREE______FOUR____SIX______ONE__ or gp_EGV__NINE____EIGHT____ONE____SEVEN____SEVEN______FOUR____SIX______ONE__ or gp_EGW__ONE____FOUR____TWO____ONE____FIVE______FOUR____SIX______ONE__ or gp_EGW__ONE____ONE____TWO____ZERO____ZERO______FOUR____SIX______ONE__ or gp_EGW__ONE____THREE____THREE____NINE____EIGHT______FOUR____SIX______ONE__ or gp_EGV__NINE____THREE____SEVEN____NINE____ZERO______FOUR____SIX______ONE__ or gp_EGW__ONE____ZERO____FOUR____FOUR____TWO______FOUR____SIX______ONE__ or gp_EGW__ONE____FIVE____THREE____ZERO____FIVE______FOUR____SIX______ONE__ or gp_EGW__ONE____ONE____EIGHT____SEVEN____ZERO______FOUR____SIX______ONE__ or gp_EGW__ONE____ZERO____FOUR____ZERO____FOUR______FOUR____SIX______ONE__ or gp_EGW__ZERO____ZERO____FIVE____SIX____FIVE______FOUR____SIX______ONE__ or gp_EGW__ONE____ONE____TWO____FIVE____FOUR______FOUR____SIX______ONE__ or gp_EGW__ONE____ONE____EIGHT____FIVE____SIX______FOUR____SIX______ONE__ or gp_EGW__ONE____ZERO____SEVEN____THREE____EIGHT______FOUR____SIX______ONE__ or gp_EGV__NINE____SIX____EIGHT____SEVEN____FOUR______FOUR____SIX______ONE__ or gp_EGW__ONE____ONE____SIX____NINE____ONE______FOUR____SIX______ONE__ or gp_EGV__NINE____ONE____NINE____ONE____FOUR______FOUR____SIX______ONE__ or gp_EGV__NINE____SEVEN____FOUR____TWO____NINE______FOUR____SIX______ONE__ or gp_EGW__ONE____ZERO____THREE____THREE____TWO______FOUR____SIX______ONE__ or gp_EGW__ZERO____THREE____ZERO____SIX____TWO______FOUR____SIX______ONE__ or gp_EGW__ZERO____EIGHT____FIVE____TWO____TWO______FOUR____SIX______ONE__ or gp_EGW__ONE____TWO____TWO____NINE____FOUR______FOUR____SIX______ONE__ or gp_EGV__NINE____FIVE____FIVE____NINE____ZERO______FOUR____SIX______ONE__ or gp_EGW__ZERO____SIX____EIGHT____SEVEN____FOUR______FOUR____SIX______ONE__ or gp_EGW__ZERO____SEVEN____EIGHT____FIVE____SEVEN______FOUR____SIX______ONE__ or gp_EGV__NINE____TWO____FOUR____EIGHT____ONE______FOUR____SIX______ONE__ or gp_EGV__NINE____SIX____NINE____FOUR____FOUR______FOUR____SIX______ONE__ or gp_EGW__ONE____FOUR____SIX____ONE____FOUR______FOUR____SIX______ONE__ or gp_EGV__NINE____SIX____SEVEN____SIX____ZERO______FOUR____SIX______ONE__ or gp_EGW__ONE____FIVE____ZERO____FIVE____SEVEN______FOUR____SIX______ONE__ or gp_EGW__ZERO____TWO____NINE____ZERO____THREE______FOUR____SIX______ONE__ or gp_EGW__ZERO____SIX____SIX____ONE____SIX______FOUR____SIX______ONE__ or gp_EGV__NINE____SEVEN____FOUR____TWO____SIX______FOUR____SIX______ONE__ or gp_EGW__ONE____FOUR____NINE____FIVE____NINE______FOUR____SIX______ONE__ or gp_EGW__ZERO____TWO____NINE____ZERO____FIVE______FOUR____SIX______ONE__ or gp_EGV__NINE____TWO____NINE____NINE____ONE______FOUR____SIX______ONE__ or gp_EGW__ZERO____TWO____ZERO____SEVEN____EIGHT______FOUR____SIX______ONE__ or gp_EGW__ZERO____TWO____FOUR____THREE____FOUR______FOUR____SIX______ONE__ or gp_EGV__NINE____NINE____TWO____FIVE____FOUR______FOUR____SIX______ONE__ or gp_EGW__ZERO____SEVEN____FOUR____NINE____ZERO______FOUR____SIX______ONE__ or gp_EGW__ZERO____EIGHT____FOUR____THREE____FOUR______FOUR____SIX______ONE__ or gp_EGV__NINE____ONE____THREE____EIGHT____FOUR______FOUR____SIX______ONE__ or gp_EGW__ZERO____ZERO____SIX____FIVE____FOUR______FOUR____SIX______ONE__ or gp_EGW__ONE____ONE____ZERO____FOUR____SEVEN______FOUR____SIX______ONE__ or gp_EGV__NINE____NINE____ONE____SEVEN____FOUR______FOUR____SIX______ONE__ or gp_EGW__ZERO____EIGHT____NINE____SEVEN____ONE______FOUR____SIX______ONE__ or gp_EGV__NINE____FIVE____ZERO____EIGHT____THREE______FOUR____SIX______ONE__ or gp_EGW__ZERO____SEVEN____TWO____EIGHT____TWO______FOUR____SIX______ONE__ or gp_EGW__ZERO____SEVEN____FOUR____FIVE____FOUR______FOUR____SIX______ONE__ or gp_EGW__ZERO____FOUR____EIGHT____FOUR____SIX______FOUR____SIX______ONE__ or gp_EGV__NINE____THREE____ONE____FIVE____FOUR______FOUR____SIX______ONE__ or gp_EGW__ONE____FIVE____ZERO____FIVE____NINE______FOUR____SIX______ONE__ or gp_EGW__ZERO____TWO____NINE____ZERO____EIGHT______FOUR____SIX______ONE__ or gp_EGW__ZERO____ONE____NINE____FOUR____SEVEN______FOUR____SIX______ONE__ or gp_EGW__ONE____ONE____ONE____NINE____NINE______FOUR____SIX______ONE__ or gp_EGW__ZERO____THREE____FIVE____TWO____NINE______FOUR____SIX______ONE__ or gp_EGW__ZERO____ZERO____TWO____EIGHT____ONE______FOUR____SIX______ONE__ or gp_EGW__ZERO____SIX____ZERO____SIX____SIX______FOUR____SIX______ONE__ or gp_EGW__ZERO____NINE____ZERO____ONE____SEVEN______FOUR____SIX______ONE__ or gp_EGV__NINE____TWO____THREE____SEVEN____NINE______FOUR____SIX______ONE__ or gp_EGW__ONE____TWO____THREE____EIGHT____TWO______FOUR____SIX______ONE__ or gp_EGW__ONE____TWO____TWO____EIGHT____THREE______FOUR____SIX______ONE__ or gp_EGV__NINE____NINE____ONE____FIVE____EIGHT______FOUR____SIX______ONE__ or gp_EGV__NINE____TWO____THREE____FOUR____FOUR______FOUR____SIX______ONE__ or gp_EGW__ONE____ONE____THREE____ZERO____ONE______FOUR____SIX______ONE__ or gp_EGV__NINE____SIX____TWO____FOUR____SEVEN______FOUR____SIX______ONE__ or gp_EGW__ZERO____NINE____FOUR____SIX____SIX______FOUR____SIX______ONE__ or gp_EGW__ZERO____SIX____ONE____NINE____ZERO______FOUR____SIX______ONE__ or gp_EGW__ZERO____ZERO____SEVEN____EIGHT____THREE______FOUR____SIX______ONE__ or gp_EGW__ZERO____ZERO____SIX____SEVEN____SIX______FOUR____SIX______ONE__ or gp_EGV__NINE____NINE____THREE____EIGHT____SEVEN______FOUR____SIX______ONE__ or gp_EGW__ONE____FOUR____FIVE____FOUR____FOUR______FOUR____SIX______ONE__ or gp_EGW__ZERO____FIVE____FOUR____ZERO____SEVEN______FOUR____SIX______ONE__ or gp_EGW__ZERO____SIX____NINE____ONE____ZERO______FOUR____SIX______ONE__ or gp_EGW__ONE____FOUR____SIX____SIX____FOUR______FOUR____SIX______ONE__ or gp_EGW__ZERO____SIX____ZERO____SIX____FIVE______FOUR____SIX______ONE__ or gp_EGW__ONE____FIVE____ZERO____NINE____THREE______FOUR____SIX______ONE__ or gp_EGW__ZERO____TWO____ONE____TWO____TWO______FOUR____SIX______ONE__ or gp_EGV__NINE____FIVE____FIVE____TWO____SIX______FOUR____SIX______ONE__ or gp_EGW__ZERO____ZERO____FIVE____SEVEN____ONE______FOUR____SIX______ONE__ or gp_EGV__NINE____THREE____ONE____ZERO____FIVE______FOUR____SIX______ONE__ or gp_EGW__ZERO____SEVEN____ZERO____ZERO____THREE______FOUR____SIX______ONE__ or gp_EGW__ZERO____ONE____SIX____EIGHT____THREE______FOUR____SIX______ONE__ or gp_EGW__ZERO____THREE____ZERO____ZERO____THREE______FOUR____SIX______ONE__ or gp_EGV__NINE____FOUR____EIGHT____EIGHT____ZERO______FOUR____SIX______ONE__ or gp_EGV__NINE____TWO____FIVE____SEVEN____TWO______FOUR____SIX______ONE__ or gp_EGW__ONE____FOUR____SIX____ONE____ZERO______FOUR____SIX______ONE__ or gp_EGV__NINE____TWO____NINE____EIGHT____THREE______FOUR____SIX______ONE__ or gp_EGW__ONE____THREE____FOUR____FOUR____TWO______FOUR____SIX______ONE__ or gp_EGW__ZERO____TWO____TWO____FOUR____EIGHT______FOUR____SIX______ONE__ or gp_EGW__ZERO____EIGHT____SIX____THREE____ONE______FOUR____SIX______ONE__ or gp_EGV__NINE____NINE____EIGHT____FIVE____EIGHT______FOUR____SIX______ONE__ or gp_EGV__NINE____NINE____EIGHT____FOUR____FIVE______FOUR____SIX______ONE__ or gp_EGV__NINE____TWO____EIGHT____NINE____TWO______FOUR____SIX______ONE__ or gp_EGV__NINE____TWO____ZERO____THREE____SIX______FOUR____SIX______ONE__ or gp_EGV__NINE____FOUR____THREE____NINE____ONE______FOUR____SIX______ONE__ or gp_EGV__NINE____ONE____TWO____SEVEN____NINE______FOUR____SIX______ONE__ or gp_EGW__ZERO____ONE____SIX____EIGHT____FIVE______FOUR____SIX______ONE__ or gp_EGV__NINE____ONE____EIGHT____ZERO____ZERO______FOUR____SIX______ONE__ or gp_EGW__ONE____THREE____SEVEN____SIX____TWO______FOUR____SIX______ONE__ or gp_EGW__ZERO____EIGHT____ZERO____THREE____ONE______FOUR____SIX______ONE__ or gp_EGW__ZERO____SEVEN____ONE____EIGHT____THREE______FOUR____SIX______ONE__ or gp_EGW__ONE____ZERO____ZERO____ONE____NINE______FOUR____SIX______ONE__ or gp_EGW__ZERO____SEVEN____EIGHT____ONE____SIX______FOUR____SIX______ONE__ or gp_EGV__NINE____FOUR____THREE____NINE____SIX______FOUR____SIX______ONE__ or gp_EGV__NINE____THREE____EIGHT____SEVEN____SEVEN______FOUR____SIX______ONE__ or gp_EGW__ZERO____ZERO____SEVEN____FOUR____ONE______FOUR____SIX______ONE__ or gp_EGV__NINE____SEVEN____NINE____TWO____EIGHT______FOUR____SIX______ONE__ or gp_EGV__NINE____THREE____EIGHT____TWO____FIVE______FOUR____SIX______ONE__ or gp_EGW__ZERO____FOUR____TWO____SIX____THREE______FOUR____SIX______ONE__ or gp_EGW__ZERO____EIGHT____NINE____FOUR____ONE______FOUR____SIX______ONE__ or gp_EGW__ZERO____TWO____SIX____SIX____NINE______FOUR____SIX______ONE__ or gp_EGV__NINE____FOUR____SIX____ONE____NINE______FOUR____SIX______ONE__ or gp_EGW__ONE____FOUR____TWO____ONE____NINE______FOUR____SIX______ONE__ or gp_EGV__NINE____SEVEN____FIVE____EIGHT____SEVEN______FOUR____SIX______ONE__ or gp_EGW__ZERO____FIVE____SIX____NINE____ONE______FOUR____SIX______ONE__ or gp_EGW__ZERO____ZERO____NINE____THREE____FOUR______FOUR____SIX______ONE__ or gp_EGW__ONE____FOUR____ONE____SEVEN____ONE______FOUR____SIX______ONE__ or gp_EGW__ZERO____ZERO____SEVEN____ONE____FOUR______FOUR____SIX______ONE__ or gp_EGV__NINE____FIVE____SEVEN____TWO____ONE______FOUR____SIX______ONE__ or gp_EGV__NINE____ONE____FIVE____THREE____THREE______FOUR____SIX______ONE__ or gp_EGW__ZERO____ONE____SIX____SIX____ONE______FOUR____SIX______ONE__ or gp_EGW__ZERO____SIX____EIGHT____TWO____THREE______FOUR____SIX______ONE__ or gp_EGV__NINE____EIGHT____NINE____ZERO____SEVEN______FOUR____SIX______ONE__ or gp_EGW__ONE____ZERO____EIGHT____SIX____NINE______FOUR____SIX______ONE__ or gp_EGV__NINE____FIVE____ONE____SIX____TWO______FOUR____SIX______ONE__ or gp_EGW__ZERO____ZERO____FIVE____FOUR____SIX______FOUR____SIX______ONE__ or gp_EGW__ONE____FOUR____ZERO____ONE____ZERO______FOUR____SIX______ONE__ or gp_EGV__NINE____EIGHT____NINE____EIGHT____SEVEN______FOUR____SIX______ONE__ or gp_EGW__ZERO____TWO____SIX____EIGHT____ZERO______FOUR____SIX______ONE__ or gp_EGV__NINE____FOUR____EIGHT____FIVE____EIGHT______FOUR____SIX______ONE__ or gp_EGW__ZERO____TWO____ONE____SEVEN____TWO______FOUR____SIX______ONE__ or gp_EGV__NINE____SEVEN____FOUR____ZERO____ONE______FOUR____SIX______ONE__ or gp_EGW__ONE____THREE____EIGHT____SEVEN____ONE______FOUR____SIX______ONE__ or gp_EGW__ZERO____EIGHT____FOUR____ZERO____THREE______FOUR____SIX______ONE__ or gp_EGW__ONE____ONE____ONE____SIX____SIX______FOUR____SIX______ONE__ or gp_EGV__NINE____EIGHT____TWO____SEVEN____SIX______FOUR____SIX______ONE__ or gp_EGV__NINE____SEVEN____EIGHT____EIGHT____THREE______FOUR____SIX______ONE__ or gp_EGW__ZERO____ONE____TWO____EIGHT____EIGHT______FOUR____SIX______ONE__ or gp_EGW__ZERO____THREE____ZERO____ONE____TWO______FOUR____SIX______ONE__ or gp_EGW__ZERO____ZERO____TWO____FIVE____SEVEN______FOUR____SIX______ONE__ or gp_EGW__ZERO____SIX____EIGHT____THREE____ONE______FOUR____SIX______ONE__ or gp_EGW__ONE____ONE____ZERO____NINE____SIX______FOUR____SIX______ONE__ or gp_EGV__NINE____NINE____NINE____ZERO____THREE______FOUR____SIX______ONE__ or gp_EGW__ZERO____NINE____FIVE____ONE____THREE______FOUR____SIX______ONE__ or gp_EGV__NINE____FOUR____SIX____TWO____SIX______FOUR____SIX______ONE__ or gp_EGV__NINE____FOUR____FOUR____FIVE____FIVE______FOUR____SIX______ONE__ or gp_EGW__ZERO____SEVEN____EIGHT____NINE____ZERO______FOUR____SIX______ONE__ or gp_EGW__ZERO____EIGHT____TWO____FOUR____NINE______FOUR____SIX______ONE__ or gp_EGW__ONE____ZERO____EIGHT____SIX____SIX______FOUR____SIX______ONE__ or gp_EGW__ONE____FIVE____TWO____TWO____THREE______FOUR____SIX______ONE__ or gp_EGV__NINE____EIGHT____SIX____TWO____SEVEN______FOUR____SIX______ONE__ or gp_EGV__NINE____THREE____FOUR____FOUR____THREE______FOUR____SIX______ONE__ or gp_EGW__ZERO____NINE____ZERO____EIGHT____TWO______FOUR____SIX______ONE__ or gp_EGV__NINE____SIX____EIGHT____SIX____NINE______FOUR____SIX______ONE__ or gp_EGV__NINE____SEVEN____FOUR____FIVE____ZERO______FOUR____SIX______ONE__ or gp_EGW__ONE____FOUR____ZERO____THREE____FIVE______FOUR____SIX______ONE__ or gp_EGV__NINE____SEVEN____TWO____FOUR____NINE______FOUR____SIX______ONE__ or gp_EGW__ONE____FOUR____NINE____EIGHT____FOUR______FOUR____SIX______ONE__ or gp_EGV__NINE____ONE____THREE____SIX____ONE______FOUR____SIX______ONE__ or gp_EGW__ZERO____ZERO____TWO____ONE____ONE______FOUR____SIX______ONE__ or gp_EGV__NINE____ONE____FOUR____SEVEN____SIX______FOUR____SIX______ONE__ or gp_EGW__ONE____ONE____SEVEN____EIGHT____FIVE______FOUR____SIX______ONE__ or gp_EGW__ONE____THREE____FIVE____TWO____EIGHT______FOUR____SIX______ONE__ or gp_EGW__ONE____TWO____SIX____EIGHT____ZERO______FOUR____SIX______ONE__ or gp_EGV__NINE____ONE____EIGHT____FIVE____NINE______FOUR____SIX______ONE__ or gp_EGV__NINE____NINE____SEVEN____FIVE____THREE______FOUR____SIX______ONE__ or gp_EGV__NINE____SIX____EIGHT____ONE____FIVE______FOUR____SIX______ONE__ or gp_EGV__NINE____NINE____SEVEN____TWO____NINE______FOUR____SIX______ONE__ or gp_EGW__ONE____TWO____FOUR____TWO____SIX______FOUR____SIX______ONE__ or gp_EGV__NINE____EIGHT____ONE____ONE____SEVEN______FOUR____SIX______ONE__ or gp_EGW__ZERO____SIX____FIVE____FOUR____FOUR______FOUR____SIX______ONE__ or gp_EGW__ZERO____TWO____ONE____NINE____NINE______FOUR____SIX______ONE__ or gp_EGW__ZERO____ZERO____TWO____FIVE____FIVE______FOUR____SIX______ONE__ or gp_EGW__ONE____ZERO____EIGHT____THREE____SEVEN______FOUR____SIX______ONE__ or gp_EGV__NINE____TWO____THREE____EIGHT____FIVE______FOUR____SIX______ONE__ or gp_EGW__ONE____FOUR____EIGHT____ONE____ONE______FOUR____SIX______ONE__ or gp_EGW__ONE____THREE____ONE____ZERO____SIX______FOUR____SIX______ONE__ or gp_EGW__ZERO____NINE____ZERO____NINE____ZERO______FOUR____SIX______ONE__ or gp_EGV__NINE____SEVEN____THREE____NINE____TWO______FOUR____SIX______ONE__ or gp_EGV__NINE____NINE____EIGHT____FOUR____FOUR______FOUR____SIX______ONE__ or gp_EGW__ZERO____SEVEN____FOUR____FOUR____EIGHT______FOUR____SIX______ONE__ or gp_EGW__ZERO____SEVEN____SIX____FOUR____SIX______FOUR____SIX______ONE__ or gp_EGV__NINE____FIVE____TWO____SEVEN____ZERO______FOUR____SIX______ONE__ or gp_EGV__NINE____FOUR____FOUR____THREE____SEVEN______FOUR____SIX______ONE__ or gp_EGW__ZERO____FOUR____FIVE____ZERO____EIGHT______FOUR____SIX______ONE__ or gp_EGV__NINE____TWO____ZERO____ZERO____FOUR______FOUR____SIX______ONE__ or gp_EGW__ZERO____SEVEN____ONE____FOUR____THREE______FOUR____SIX______ONE__ or gp_EGV__NINE____NINE____TWO____THREE____EIGHT______FOUR____SIX______ONE__ or gp_EGW__ONE____TWO____SIX____EIGHT____EIGHT______FOUR____SIX______ONE__ or gp_EGW__ONE____THREE____ONE____EIGHT____FIVE______FOUR____SIX______ONE__ or gp_EGW__ZERO____SIX____ZERO____FOUR____SEVEN______FOUR____SIX______ONE__ or gp_EGW__ZERO____FIVE____SEVEN____ZERO____SEVEN______FOUR____SIX______ONE__ or gp_EGV__NINE____ONE____FOUR____EIGHT____ZERO______FOUR____SIX______ONE__ or gp_EGW__ONE____TWO____TWO____SIX____SEVEN______FOUR____SIX______ONE__ or gp_EGV__NINE____ONE____EIGHT____THREE____SIX______FOUR____SIX______ONE__ or gp_EGV__NINE____THREE____EIGHT____EIGHT____TWO______FOUR____SIX______ONE__ or gp_EGW__ONE____ZERO____ZERO____ONE____FIVE______FOUR____SIX______ONE__ or gp_EGW__ONE____THREE____THREE____ZERO____EIGHT______FOUR____SIX______ONE__ or gp_EGV__NINE____FOUR____EIGHT____SEVEN____NINE______FOUR____SIX______ONE__ or gp_EGW__ONE____TWO____NINE____ONE____FOUR______FOUR____SIX______ONE__ or gp_EGW__ZERO____FIVE____EIGHT____SEVEN____NINE______FOUR____SIX______ONE__ or gp_EGW__ZERO____THREE____ONE____ZERO____NINE______FOUR____SIX______ONE__ or gp_EGW__ZERO____ONE____NINE____ZERO____ONE______FOUR____SIX______ONE__ or gp_EGW__ONE____THREE____THREE____EIGHT____ZERO______FOUR____SIX______ONE__ or gp_EGW__ONE____ZERO____FOUR____SEVEN____TWO______FOUR____SIX______ONE__ or gp_EGV__NINE____THREE____ZERO____SIX____TWO______FOUR____SIX______ONE__ or gp_EGV__NINE____EIGHT____TWO____SEVEN____SEVEN______FOUR____SIX______ONE__ or gp_EGV__NINE____THREE____SIX____TWO____SIX______FOUR____SIX______ONE__ or gp_EGV__NINE____EIGHT____SIX____ZERO____SEVEN______FOUR____SIX______ONE__ or gp_EGV__NINE____NINE____FIVE____EIGHT____NINE______FOUR____SIX______ONE__ or gp_EGV__NINE____ONE____TWO____EIGHT____ZERO______FOUR____SIX______ONE__ or gp_EGV__NINE____SIX____SEVEN____TWO____NINE______FOUR____SIX______ONE__ or gp_EGW__ONE____ONE____TWO____SEVEN____EIGHT______FOUR____SIX______ONE__ or gp_EGV__NINE____TWO____NINE____ZERO____FOUR______FOUR____SIX______ONE__ or gp_EGW__ONE____TWO____ZERO____EIGHT____ONE______FOUR____SIX______ONE__ or gp_EGV__NINE____EIGHT____SEVEN____ONE____SIX______FOUR____SIX______ONE__ or gp_EGW__ONE____ZERO____FOUR____ZERO____FIVE______FOUR____SIX______ONE__ or gp_EGV__NINE____SIX____ZERO____SEVEN____FOUR______FOUR____SIX______ONE__ or gp_EGW__ONE____FOUR____THREE____FOUR____FIVE______FOUR____SIX______ONE__ or gp_EGV__NINE____SEVEN____NINE____TWO____SEVEN______FOUR____SIX______ONE__ or gp_EGW__ZERO____ZERO____EIGHT____ONE____ONE______FOUR____SIX______ONE__ or gp_EGV__NINE____ONE____FOUR____FIVE____SIX______FOUR____SIX______ONE__ or gp_EGV__NINE____EIGHT____NINE____SEVEN____FIVE______FOUR____SIX______ONE__ or gp_EGW__ONE____THREE____SIX____SIX____THREE______FOUR____SIX______ONE__ or gp_EGW__ZERO____FIVE____SIX____ONE____NINE______FOUR____SIX______ONE__ or gp_EGV__NINE____THREE____TWO____TWO____NINE______FOUR____SIX______ONE__ or gp_EGV__NINE____FOUR____NINE____THREE____FOUR______FOUR____SIX______ONE__ or gp_EGW__ZERO____FOUR____FIVE____TWO____NINE______FOUR____SIX______ONE__ or gp_EGV__NINE____FOUR____NINE____TWO____EIGHT______FOUR____SIX______ONE__ or gp_EGW__ZERO____FIVE____SIX____SIX____ONE______FOUR____SIX______ONE__ or gp_EGV__NINE____NINE____ZERO____EIGHT____FIVE______FOUR____SIX______ONE__ or gp_EGW__ZERO____ZERO____THREE____THREE____NINE______FOUR____SIX______ONE__ or gp_EGW__ZERO____ZERO____EIGHT____NINE____NINE______FOUR____SIX______ONE__ or gp_EGV__NINE____NINE____SIX____TWO____TWO______FOUR____SIX______ONE__ or gp_EGW__ZERO____THREE____SIX____FOUR____ONE______FOUR____SIX______ONE__ or gp_EGW__ZERO____EIGHT____FIVE____ZERO____THREE______FOUR____SIX______ONE__ or gp_EGW__ONE____ONE____SIX____TWO____ONE______FOUR____SIX______ONE__ or gp_EGV__NINE____FIVE____TWO____SEVEN____ONE______FOUR____SIX______ONE__ or gp_EGV__NINE____SIX____FOUR____SIX____FIVE______FOUR____SIX______ONE__ or gp_EGW__ZERO____FOUR____SEVEN____ONE____ONE______FOUR____SIX______ONE__ or gp_EGV__NINE____EIGHT____NINE____THREE____SEVEN______FOUR____SIX______ONE__ or gp_EGV__NINE____THREE____SEVEN____EIGHT____NINE______FOUR____SIX______ONE__ or gp_EGW__ONE____ZERO____SEVEN____THREE____NINE______FOUR____SIX______ONE__ or gp_EGV__NINE____TWO____THREE____EIGHT____FOUR______FOUR____SIX______ONE__ or gp_EGV__NINE____EIGHT____TWO____SIX____SIX______FOUR____SIX______ONE__ or gp_EGW__ZERO____ZERO____SIX____SEVEN____SEVEN______FOUR____SIX______ONE__ or gp_EGW__ZERO____NINE____TWO____SEVEN____ZERO______FOUR____SIX______ONE__ or gp_EGW__ZERO____ZERO____NINE____FOUR____FIVE______FOUR____SIX______ONE__ or gp_EGW__ONE____ONE____EIGHT____TWO____ONE______FOUR____SIX______ONE__ or gp_EGW__ZERO____TWO____ONE____NINE____FIVE______FOUR____SIX______ONE__ or gp_EGW__ZERO____ONE____ONE____EIGHT____FIVE______FOUR____SIX______ONE__ or gp_EGW__ZERO____ONE____TWO____THREE____SIX______FOUR____SIX______ONE__ or gp_EGW__ONE____TWO____FIVE____ONE____FIVE______FOUR____SIX______ONE__ or gp_EGW__ONE____ZERO____SIX____ONE____NINE______FOUR____SIX______ONE__ or gp_EGW__ZERO____THREE____SEVEN____ZERO____SEVEN______FOUR____SIX______ONE__ or gp_EGW__ZERO____NINE____ZERO____THREE____THREE______FOUR____SIX______ONE__ or gp_EGV__NINE____NINE____TWO____ONE____NINE______FOUR____SIX______ONE__ or gp_EGW__ZERO____EIGHT____ONE____FIVE____NINE______FOUR____SIX______ONE__ or gp_EGW__ZERO____SIX____FOUR____ONE____SEVEN______FOUR____SIX______ONE__ or gp_EGV__NINE____TWO____ZERO____SIX____TWO______FOUR____SIX______ONE__ or gp_EGW__ZERO____EIGHT____TWO____SEVEN____FIVE______FOUR____SIX______ONE__ or gp_EGW__ONE____ZERO____NINE____EIGHT____NINE______FOUR____SIX______ONE__ or gp_EGW__ZERO____TWO____SEVEN____NINE____ONE______FOUR____SIX______ONE__ or gp_EGW__ZERO____FIVE____THREE____FOUR____ONE______FOUR____SIX______ONE__ or gp_EGW__ZERO____NINE____SEVEN____FIVE____ZERO______FOUR____SIX______ONE__ or gp_EGW__ZERO____NINE____TWO____TWO____NINE______FOUR____SIX______ONE__ or gp_EGW__ZERO____THREE____THREE____FOUR____ZERO______FOUR____SIX______ONE__ or gp_EGW__ZERO____EIGHT____NINE____ONE____TWO______FOUR____SIX______ONE__ or gp_EGW__ZERO____ZERO____ONE____FOUR____SIX______FOUR____SIX______ONE__ or gp_EGV__NINE____FOUR____FIVE____SEVEN____SEVEN______FOUR____SIX______ONE__ or gp_EGW__ZERO____EIGHT____ZERO____FOUR____FOUR______FOUR____SIX______ONE__ or gp_EGW__ONE____TWO____SEVEN____NINE____FOUR______FOUR____SIX______ONE__ or gp_EGW__ZERO____FIVE____ONE____SEVEN____NINE______FOUR____SIX______ONE__ or gp_EGW__ZERO____FIVE____SIX____THREE____THREE______FOUR____SIX______ONE__ or gp_EGW__ZERO____FOUR____FOUR____FIVE____ONE______FOUR____SIX______ONE__ or gp_EGV__NINE____SIX____ONE____SEVEN____ONE______FOUR____SIX______ONE__ or gp_EGV__NINE____TWO____ONE____ONE____THREE______FOUR____SIX______ONE__ or gp_EGV__NINE____SEVEN____ZERO____ONE____TWO______FOUR____SIX______ONE__ or gp_EGV__NINE____TWO____THREE____TWO____ONE______FOUR____SIX______ONE__ or gp_EGW__ZERO____SIX____TWO____ONE____NINE______FOUR____SIX______ONE__ or gp_EGV__NINE____FOUR____ONE____NINE____EIGHT______FOUR____SIX______ONE__ or gp_EGW__ZERO____FOUR____THREE____FOUR____THREE______FOUR____SIX______ONE__ or gp_EGV__NINE____EIGHT____EIGHT____SIX____TWO______FOUR____SIX______ONE__ or gp_EGV__NINE____SEVEN____THREE____NINE____THREE______FOUR____SIX______ONE__ or gp_EGW__ZERO____SIX____NINE____ZERO____FIVE______FOUR____SIX______ONE__ or gp_EGW__ZERO____FOUR____EIGHT____FIVE____TWO______FOUR____SIX______ONE__ or gp_EGV__NINE____FIVE____FIVE____TWO____EIGHT______FOUR____SIX______ONE__ or gp_EGV__NINE____SEVEN____ONE____FIVE____FIVE______FOUR____SIX______ONE__ or gp_EGW__ONE____ZERO____TWO____SIX____NINE______FOUR____SIX______ONE__ or gp_EGW__ONE____FOUR____ONE____FIVE____ONE______FOUR____SIX______ONE__ or gp_EGW__ZERO____ZERO____SEVEN____FIVE____SIX______FOUR____SIX______ONE__ or gp_EGW__ONE____TWO____SEVEN____EIGHT____ZERO______FOUR____SIX______ONE__ or gp_EGW__ZERO____NINE____FOUR____SEVEN____EIGHT______FOUR____SIX______ONE__ or gp_EGW__ZERO____TWO____FIVE____FOUR____THREE______FOUR____SIX______ONE__ or gp_EGV__NINE____EIGHT____FIVE____TWO____EIGHT______FOUR____SIX______ONE__ or gp_EGW__ZERO____EIGHT____TWO____ONE____NINE______FOUR____SIX______ONE__ or gp_EGW__ZERO____NINE____TWO____NINE____TWO______FOUR____SIX______ONE__ or gp_EGW__ONE____TWO____NINE____TWO____ONE______FOUR____SIX______ONE__ or gp_EGW__ZERO____THREE____THREE____SIX____FOUR______FOUR____SIX______ONE__ or gp_EGW__ZERO____NINE____FOUR____THREE____SIX______FOUR____SIX______ONE__ or gp_EGW__ZERO____FIVE____SEVEN____NINE____SEVEN______FOUR____SIX______ONE__ or gp_EGW__ZERO____TWO____SEVEN____FOUR____SIX______FOUR____SIX______ONE__ or gp_EGV__NINE____NINE____ONE____SEVEN____TWO______FOUR____SIX______ONE__ or gp_EGV__NINE____SIX____SIX____TWO____ONE______FOUR____SIX______ONE__ or gp_EGV__NINE____SIX____FIVE____EIGHT____THREE______FOUR____SIX______ONE__ or gp_EGW__ZERO____TWO____TWO____FIVE____NINE______FOUR____SIX______ONE__ or gp_EGV__NINE____TWO____ZERO____FOUR____SEVEN______FOUR____SIX______ONE__ or gp_EGW__ZERO____ZERO____SIX____EIGHT____EIGHT______FOUR____SIX______ONE__ or gp_EGV__NINE____SIX____FIVE____THREE____FOUR______FOUR____SIX______ONE__ or gp_EGV__NINE____FOUR____FOUR____FIVE____SIX______FOUR____SIX______ONE__ or gp_EGV__NINE____FIVE____THREE____TWO____EIGHT______FOUR____SIX______ONE__ or gp_EGV__NINE____FIVE____FIVE____NINE____THREE______FOUR____SIX______ONE__ or gp_EGV__NINE____SEVEN____SEVEN____SIX____TWO______FOUR____SIX______ONE__ or gp_EGW__ONE____FOUR____FIVE____SIX____NINE______FOUR____SIX______ONE__ or gp_EGW__ZERO____NINE____SEVEN____SEVEN____SEVEN______FOUR____SIX______ONE__ or gp_EGW__ZERO____ONE____SEVEN____SIX____FIVE______FOUR____SIX______ONE__ or gp_EGW__ZERO____FOUR____TWO____SIX____TWO______FOUR____SIX______ONE__ or gp_EGV__NINE____THREE____FIVE____ZERO____SEVEN______FOUR____SIX______ONE__ or gp_EGW__ZERO____ZERO____FOUR____EIGHT____FIVE______FOUR____SIX______ONE__ or gp_EGW__ONE____FOUR____ONE____SEVEN____ZERO______FOUR____SIX______ONE__ or gp_EGV__NINE____ONE____TWO____FOUR____ONE______FOUR____SIX______ONE__ or gp_EGV__NINE____SEVEN____ZERO____FOUR____FIVE______FOUR____SIX______ONE__ or gp_EGW__ZERO____THREE____FOUR____FIVE____FIVE______FOUR____SIX______ONE__ or gp_EGW__ZERO____THREE____ZERO____ZERO____NINE______FOUR____SIX______ONE__ or gp_EGV__NINE____EIGHT____FOUR____SEVEN____FOUR______FOUR____SIX______ONE__ or gp_EGV__NINE____SIX____THREE____THREE____ZERO______FOUR____SIX______ONE__ or gp_EGW__ONE____FOUR____ONE____EIGHT____THREE______FOUR____SIX______ONE__ or gp_EGV__NINE____FIVE____ZERO____ONE____FIVE______FOUR____SIX______ONE__ or gp_EGW__ZERO____THREE____ZERO____THREE____ONE______FOUR____SIX______ONE__ or gp_EGV__NINE____ONE____EIGHT____SIX____ZERO______FOUR____SIX______ONE__ or gp_EGW__ZERO____NINE____TWO____TWO____EIGHT______FOUR____SIX______ONE__ or gp_EGW__ONE____FOUR____ZERO____EIGHT____ONE______FOUR____SIX______ONE__ or gp_EGW__ZERO____THREE____ONE____FOUR____SIX______FOUR____SIX______ONE__ or gp_EGW__ZERO____THREE____FIVE____ONE____FIVE______FOUR____SIX______ONE__ or gp_EGW__ZERO____FIVE____FIVE____ZERO____THREE______FOUR____SIX______ONE__ or gp_EGW__ZERO____FOUR____ONE____ONE____ZERO______FOUR____SIX______ONE__ or gp_EGW__ZERO____SEVEN____EIGHT____FIVE____ONE______FOUR____SIX______ONE__ or gp_EGW__ONE____TWO____NINE____ONE____FIVE______FOUR____SIX______ONE__ or gp_EGW__ONE____ZERO____NINE____TWO____THREE______FOUR____SIX______ONE__ or gp_EGV__NINE____THREE____FIVE____ZERO____FIVE______FOUR____SIX______ONE__ or gp_EGW__ZERO____ONE____TWO____ZERO____TWO______FOUR____SIX______ONE__ or gp_EGW__ZERO____SEVEN____FIVE____FIVE____ZERO______FOUR____SIX______ONE__ or gp_EGV__NINE____TWO____SIX____NINE____SIX______FOUR____SIX______ONE__ or gp_EGV__NINE____TWO____ZERO____NINE____NINE______FOUR____SIX______ONE__ or gp_EGW__ONE____ONE____SEVEN____NINE____TWO______FOUR____SIX______ONE__ or gp_EGW__ONE____FOUR____SIX____FOUR____SIX______FOUR____SIX______ONE__ or gp_EGW__ONE____THREE____FIVE____NINE____ZERO______FOUR____SIX______ONE__ or gp_EGW__ZERO____SEVEN____ONE____ZERO____ZERO______FOUR____SIX______ONE__ or gp_EGV__NINE____FIVE____ONE____SEVEN____SIX______FOUR____SIX______ONE__ or gp_EGW__ZERO____SIX____SIX____FIVE____ONE______FOUR____SIX______ONE__ or gp_EGW__ONE____ONE____ONE____SIX____ZERO______FOUR____SIX______ONE__ or gp_EGW__ZERO____THREE____TWO____SIX____SEVEN______FOUR____SIX______ONE__ or gp_EGW__ZERO____SEVEN____ZERO____ONE____THREE______FOUR____SIX______ONE__ or gp_EGW__ONE____TWO____EIGHT____EIGHT____SEVEN______FOUR____SIX______ONE__ or gp_EGW__ZERO____THREE____THREE____SEVEN____ZERO______FOUR____SIX______ONE__ or gp_EGW__ZERO____FOUR____THREE____SEVEN____EIGHT______FOUR____SIX______ONE__ or gp_EGW__ONE____ZERO____EIGHT____SIX____SEVEN______FOUR____SIX______ONE__ or gp_EGV__NINE____FIVE____FIVE____SIX____FOUR______FOUR____SIX______ONE__ or gp_EGW__ZERO____SIX____SIX____ONE____FOUR______FOUR____SIX______ONE__ or gp_EGV__NINE____THREE____NINE____FOUR____FIVE______FOUR____SIX______ONE__ or gp_EGW__ONE____ZERO____THREE____FOUR____THREE______FOUR____SIX______ONE__ or gp_EGV__NINE____ONE____FOUR____SIX____EIGHT______FOUR____SIX______ONE__ or gp_EGV__NINE____FIVE____SIX____EIGHT____FIVE______FOUR____SIX______ONE__ or gp_EGV__NINE____NINE____NINE____ONE____SIX______FOUR____SIX______ONE__ or gp_EGW__ONE____THREE____SEVEN____SIX____EIGHT______FOUR____SIX______ONE__ or gp_EGW__ZERO____SEVEN____SIX____ONE____SIX______FOUR____SIX______ONE__ or gp_EGV__NINE____NINE____SEVEN____ZERO____EIGHT______FOUR____SIX______ONE__ or gp_EGV__NINE____FIVE____SEVEN____FIVE____NINE______FOUR____SIX______ONE__ or gp_EGW__ZERO____SIX____NINE____FOUR____ZERO______FOUR____SIX______ONE__ or gp_EGV__NINE____FOUR____SIX____NINE____TWO______FOUR____SIX______ONE__ or gp_EGW__ZERO____FOUR____THREE____TWO____EIGHT______FOUR____SIX______ONE__ or gp_EGW__ONE____ZERO____TWO____THREE____FIVE______FOUR____SIX______ONE__ or